P3_A8 (Mvgnu/glyclact): Transport of unknown mechanism
Organism: an organism or community that the file does not name
5 reactions.
The model file names no subsystems; reactions are grouped by the subsystem or pathway that their identifiers have in BiGG, VMH, KEGG or MetaCyc, so a group may be only a fragment of its pathway.

Boundary reactions, extracellular space, leaves the system: Acetamide; 2,3-diaminopropionate; Hydroxylamine.
Boundary reactions, cytosol, both ways: Biotin.
Boundary reactions, cytosol, leaves the system: Isobutanol.